One subsystem of AGORA2 Helicobacter pylori Hp H 44, a genome-scale metabolic model of Helicobacter pylori Hp H 44, version 2.01: 3 reactions and 3 genes.
Reactions are grouped by the subsystem they have in other AGORA2 strains.

reaction | equation | compartment | EC | gene rule | PMID
6, 7-Dihydropteridine Reductase | 6,7-dihydrobiopterin + H+ + NADH → NAD+ + 5,6,7,8-tetrahydrobiopterin | cytoplasm | 1.5.1.34 | AYS73_RS05565 or AYS73_RS03415 | -
GTP Cyclohydrolase I | GTP + H2O → 7,8-dihydroneopterin 3-triphosphate(4-) + Formate + H+ | cytoplasm | 3.5.4.16 | 992049.3.1123_1.peg | -
NADPH:6, 7-Dihydropteridine Oxidoreductase Ec:1.5.1.34 | 6,7-dihydrobiopterin + H+ + NADPH → NADP+ + 5,6,7,8-tetrahydrobiopterin | cytoplasm | - | AYS73_RS05565 or AYS73_RS03415 | -

Genes: AYS73_RS05565, AYS73_RS03415, 992049.3.1123_1.peg

Subsystem: Tetrahydrobiopterin metabolism